Pathway: Microbial metabolism in diverse environments - Mycobacterium lepraemurium (part 2 of 2)
KEGG pathway mlp01120
Organism: Mycobacterium lepraemurium (Prokaryotes > Bacteria > Actinomycetota > Mycobacterium)
The steps and any description are KEGG's general ones. This genome's genes are matched to them by orthology.

Further reactions
* 3,4-Dihydroxybenzoate <=> 3-Carboxy-cis,cis-muconate. 3,4-Dihydroxybenzoate + Oxygen <=> 3-Carboxy-cis,cis-muconate (R01631, EC 1.13.11.3). Catalysed by protocatechuate 3,4-dioxygenase, alpha subunit: MLM_1588.
* Formate <=> CO2. Formate + NAD+ <=> H+ + CO2 + NADH (R00519, EC 1.17.1.9). Catalysed by formate dehydrogenase: MLM_0452.
* S-(Hydroxymethyl)glutathione <=> S-Formylglutathione. S-(Hydroxymethyl)glutathione + NAD+ <=> S-Formylglutathione + NADH + H+ (R06983, EC 1.1.1.284). Catalysed by S-(hydroxymethyl)glutathione dehydrogenase / alcohol dehydrogenase: MLM_0828.
* D-Gluconic acid <=> 6-Phospho-D-gluconate. ATP + D-Gluconic acid <=> ADP + 6-Phospho-D-gluconate (R01737, EC 2.7.1.12). Catalysed by gluconokinase: MLM_2139.
* L-Aspartate 4-semialdehyde <=> (2S,4S)-4-Hydroxy-2,3,4,5-tetrahydrodipicolinate. L-Aspartate 4-semialdehyde + Pyruvate <=> (2S,4S)-4-Hydroxy-2,3,4,5-tetrahydrodipicolinate + H2O (R10147, EC 4.3.3.7). Catalysed by 4-hydroxy-tetrahydrodipicolinate synthase: MLM_1472, MLM_1648.
* Pimeloyl-CoA <=> 6-Carboxyhex-2-enoyl-CoA. Pimeloyl-CoA + NAD+ <=> 6-Carboxyhex-2-enoyl-CoA + NADH + H+ (R05311, EC 1.3.1.62). Catalysed by pimeloyl-CoA dehydrogenase small subunit: MLM_2744.
* 3-Hydroxypimeloyl-CoA <=> 3-Oxopimeloyl-CoA. 3-Hydroxypimeloyl-CoA + NAD+ <=> 3-Oxopimeloyl-CoA + NADH + H+ (R05305, EC 1.1.1.35). Catalysed by 3-hydroxyacyl-CoA dehydrogenase / enoyl-CoA hydratase / 3-hydroxybutyryl-CoA epimerase: MLM_0939.
* 3-Oxopimeloyl-CoA <=> Glutaryl-CoA. 3-Oxopimeloyl-CoA + CoA <=> Glutaryl-CoA + Acetyl-CoA (R05586, EC 2.3.1.16). Catalysed by acetyl-CoA acyltransferase: MLM_0748, MLM_0759, MLM_1867, MLM_1421.
* Ammonia <=> L-Glutamine. ATP + L-Glutamate + Ammonia <=> ADP + Orthophosphate + L-Glutamine (R00253, EC 6.3.1.2). Catalysed by glutamine synthetase: MLM_1953, MLM_1957.
* Acrylic acid <=> Acrylamide. Acrylic acid + Ammonia <=> Acrylamide + H2O (R05551, EC 3.5.1.4). Catalysed by amidase: MLM_2661.
* 3'-Phosphoadenylyl sulfate <=> Adenylyl sulfate. 3'-Phosphoadenylyl sulfate + H2O <=> Adenylyl sulfate + Orthophosphate (R00508, EC 3.1.3.7). Catalysed by 3'(2'), 5'-bisphosphate nucleotidase: MLM_2237; bifunctional oligoribonuclease and PAP phosphatase NrnA: MLM_2921.
* O-Succinyl-L-homoserine + Hydrogen sulfide <=> L-Homocysteine + Succinate (R01288, EC 2.5.1.48, 2.5.1.-). Catalysed by cystathionine gamma-synthase: MLM_1150; O-succinylhomoserine sulfhydrylase: MLM_3937.
* Methanethiol <=> Dimethyl sulfide. S-Adenosyl-L-methionine + Methanethiol <=> S-Adenosyl-L-homocysteine + Dimethyl sulfide (R11546, EC 2.1.1.334). Catalysed by methanethiol S-methyltransferase: MLM_3359.
* Thiosulfate <=> Sulfite. Thiosulfate + Cyanide ion <=> Sulfite + Thiocyanate (R01931, EC 2.8.1.1). Catalysed by thiosulfate/3-mercaptopyruvate sulfurtransferase: MLM_1877, MLM_3413.
* D-Glucose 1-phosphate <=> UDP-glucose. UTP + D-Glucose 1-phosphate <=> Diphosphate + UDP-glucose (R00289, EC 2.7.7.9). Catalysed by UTP--glucose-1-phosphate uridylyltransferase: MLM_1056.
* UDP-glucose <=> UDP-glucuronate. UDP-glucose + H2O + 2 NAD+ <=> UDP-glucuronate + 2 NADH + 2 H+ (R00286, EC 1.1.1.22). Catalysed by UDPglucose 6-dehydrogenase: MLM_3985.
* O-Phospho-L-serine <=> L-Serine. O-Phospho-L-serine + H2O <=> L-Serine + Orthophosphate (R00582, EC 3.1.3.3). Catalysed by phosphoserine phosphatase: MLM_3130.
* Ethanol <=> Acetaldehyde. Ethanol + NADP+ <=> Acetaldehyde + NADPH + H+ (R00746, EC 1.1.1.2). Catalysed by alcohol dehydrogenase (NADP+): MLM_3133.
* Ethanol <=> Acetaldehyde. Ethanol + NAD+ <=> Acetaldehyde + NADH + H+ (R00754, EC 1.1.1.1). Catalysed by S-(hydroxymethyl)glutathione dehydrogenase / alcohol dehydrogenase: MLM_0828; alcohol dehydrogenase, propanol-preferring: MLM_2294.
* D-Fructose 1-phosphate <=> Glycerone phosphate. D-Fructose 1-phosphate <=> Glycerone phosphate + D-Glyceraldehyde (R02568, EC 4.1.2.13). Catalysed by fructose-bisphosphate aldolase, class I: MLM_0204.
* alpha-D-Glucose <=> beta-D-Glucose (R01602, EC 5.1.3.3). Catalysed by aldose 1-epimerase: MLM_3959.
* beta-D-Glucose <=> beta-D-Glucose 6-phosphate. Polyphosphate + beta-D-Glucose <=> Polyphosphate + beta-D-Glucose 6-phosphate (R02187, EC 2.7.1.63). Catalysed by polyphosphate glucokinase: MLM_1524.
* alpha-D-Glucose <=> alpha-D-Glucose 6-phosphate. Polyphosphate + alpha-D-Glucose <=> Polyphosphate + alpha-D-Glucose 6-phosphate (R02189, EC 2.7.1.63). Catalysed by polyphosphate glucokinase: MLM_1524.
* D-Glucose 1-phosphate <=> alpha-D-Glucose 6-phosphate (R00959, EC 5.4.2.2). Catalysed by phosphoglucomutase: MLM_3176.
* Butanal <=> Butanoyl-CoA. Butanal + CoA + NAD+ <=> Butanoyl-CoA + NADH + H+ (R01172, EC 1.2.1.10). Catalysed by acetaldehyde dehydrogenase: MLM_0771.
* Cholesterol <=> Cholest-4-en-3-one. Cholesterol + Oxygen <=> Cholest-4-en-3-one + Hydrogen peroxide (R01459, EC 1.1.3.6). Catalysed by cholesterol oxidase: MLM_3514.
* Cholest-4-en-3-one <=> Delta4-Dafachronic acid. Cholest-4-en-3-one + 6 Reduced ferredoxin + 6 H+ + 3 Oxygen <=> Delta4-Dafachronic acid + 6 Oxidized ferredoxin + 4 H2O (R11357, EC 1.14.15.29). Catalysed by cholest-4-en-3-one 26-monooxygenase: MLM_0760.
* Delta4-Dafachronic acid <=> (25S)-3-Oxocholest-4-en-26-oyl-CoA. ATP + Delta4-Dafachronic acid + CoA <=> AMP + Diphosphate + (25S)-3-Oxocholest-4-en-26-oyl-CoA (R10770, EC 6.2.1.42). Catalysed by 3-oxocholest-4-en-26-oate---CoA ligase: MLM_0787.
* (25S)-3-Oxocholest-4-en-26-oyl-CoA <=> 3-Oxocholest-4,24-dien-26-oyl-CoA. (25S)-3-Oxocholest-4-en-26-oyl-CoA + Acceptor <=> 3-Oxocholest-4,24-dien-26-oyl-CoA + Reduced acceptor (R13463, EC 1.3.99.-). Catalysed by 3-oxocholest-4-en-26-oyl-CoA dehydrogenase alpha subunit: MLM_0793; 3-oxocholest-4-en-26-oyl-CoA dehydrogenase beta subunit: MLM_0792.
* Cholest-4-en-3-one <=> (25R)-3-Oxocholest-4-en-26-oate. Cholest-4-en-3-one + 6 Reduced [2Fe-2S] ferredoxin + 3 Oxygen <=> (25R)-3-Oxocholest-4-en-26-oate + 6 Oxidized [2Fe-2S] ferredoxin + 4 H2O (R11361, EC 1.14.15.28). Catalysed by cholest-4-en-3-one 26-monooxygenase: MLM_0784.
* (25R)-3-Oxocholest-4-en-26-oate <=> (25R)-3-Oxocholest-4-en-26-oyl-CoA. (25R)-3-Oxocholest-4-en-26-oate + ATP + CoA <=> (25R)-3-Oxocholest-4-en-26-oyl-CoA + AMP + Diphosphate (R13461, EC 6.2.1.42). Catalysed by 3-oxocholest-4-en-26-oate---CoA ligase: MLM_0787.
* Pyridoxine <=> Pyridoxal. Pyridoxine + NADP+ <=> Pyridoxal + NADPH + H+ (R01708, EC 1.1.1.65). Catalysed by pyridoxine 4-dehydrogenase: MLM_1600.
* Pyridoxamine <=> Pyridoxal. Pyridoxamine + H2O + Oxygen <=> Pyridoxal + Ammonia + Hydrogen peroxide (R01710, EC 1.4.3.5). Catalysed by pyridoxamine 5'-phosphate oxidase: MLM_0971.
* Pyridoxine <=> Pyridoxal. Pyridoxine + Oxygen <=> Pyridoxal + Hydrogen peroxide (R01711, EC 1.4.3.5). Catalysed by pyridoxamine 5'-phosphate oxidase: MLM_0971.
* L-Homoserine <=> O-Phospho-L-homoserine. ATP + L-Homoserine <=> ADP + O-Phospho-L-homoserine (R01771, EC 2.7.1.39). Catalysed by homoserine kinase: MLM_1385.
* O-Phospho-L-homoserine <=> L-Threonine. O-Phospho-L-homoserine + H2O <=> L-Threonine + Orthophosphate (R01466, EC 4.2.3.1). Catalysed by threonine synthase: MLM_1384.
* L-Homoserine <=> L-Aspartate 4-semialdehyde. L-Homoserine + NAD+ <=> L-Aspartate 4-semialdehyde + NADH + H+ (R01773, EC 1.1.1.3). Catalysed by homoserine dehydrogenase: MLM_1383.
* L-Homoserine <=> L-Aspartate 4-semialdehyde. L-Homoserine + NADP+ <=> L-Aspartate 4-semialdehyde + NADPH + H+ (R01775, EC 1.1.1.3). Catalysed by homoserine dehydrogenase: MLM_1383.
* L-Homoserine <=> O-Succinyl-L-homoserine. Succinyl-CoA + L-Homoserine <=> CoA + O-Succinyl-L-homoserine (R01777, EC 2.3.1.46). Catalysed by homoserine O-acetyltransferase/O-succinyltransferase: MLM_3476.
* Androstenedione <=> Androsta-1,4-diene-3,17-dione. Androstenedione + Acceptor <=> Androsta-1,4-diene-3,17-dione + Reduced acceptor (R09884, EC 1.3.99.4). Catalysed by 3-oxosteroid 1-dehydrogenase: MLM_0768.
* Androsta-1,4-diene-3,17-dione <=> 9alpha-Hydroxyandrosta-1,4-diene-3,17-dione. Androsta-1,4-diene-3,17-dione + 2 Reduced ferredoxin + 2 H+ + Oxygen <=> 9alpha-Hydroxyandrosta-1,4-diene-3,17-dione + 2 Oxidized ferredoxin + H2O (R09860, EC 1.14.15.30). Catalysed by 3-ketosteroid 9alpha-monooxygenase subunit A: MLM_0777; 3-ketosteroid 9alpha-monooxygenase subunit B: MLM_0734.
* 3-Hydroxy-9,10-secoandrosta-1,3,5(10)-triene-9,17-dione <=> 3,4-Dihydroxy-9,10-secoandrosta-1,3,5(10)-triene-9,17-dione. 3-Hydroxy-9,10-secoandrosta-1,3,5(10)-triene-9,17-dione + Reduced FMN + Oxygen <=> 3,4-Dihydroxy-9,10-secoandrosta-1,3,5(10)-triene-9,17-dione + FMN + H2O (R09819, EC 1.14.14.12). Catalysed by 3-hydroxy-9,10-secoandrosta-1,3,5(10)-triene-9,17-dione monooxygenase: MLM_0735, MLM_2412.
* 3,4-Dihydroxy-9,10-secoandrosta-1,3,5(10)-triene-9,17-dione <=> 3-Hydroxy-5,9,17-trioxo-4,5:9,10-disecoandrosta-1(10),2-dien-4-oate. 3,4-Dihydroxy-9,10-secoandrosta-1,3,5(10)-triene-9,17-dione + Oxygen <=> 3-Hydroxy-5,9,17-trioxo-4,5:9,10-disecoandrosta-1(10),2-dien-4-oate (R04597, EC 1.13.11.25). Catalysed by 3,4-dihydroxy-9,10-secoandrosta-1,3,5(10)-triene-9,17-dione 4,5-dioxygenase: MLM_0737, MLM_2413.
* Links 3-Hydroxy-5,9,17-trioxo-4,5:9,10-disecoandrosta-1(10),2-dien-4-oate and 3-[(3aS,4S,7aS)-7a-Methyl-1,5-dioxo-octahydro-1H-inden-4-yl]propanoate. 3-Hydroxy-5,9,17-trioxo-4,5:9,10-disecoandrosta-1(10),2-dien-4-oate + H2O <=> 3-[(3aS,4S,7aS)-7a-Methyl-1,5-dioxo-octahydro-1H-inden-4-yl]propanoate + (2Z,4Z)-2-Hydroxyhexa-2,4-dienoate (R09883, EC 3.7.1.17). Catalysed by 4,5:9,10-diseco-3-hydroxy-5,9,17-trioxoandrosta-1(10),2-diene-4-oate hydrolase: MLM_0736.
* 3-[(3aS,4S,7aS)-7a-Methyl-1,5-dioxo-octahydro-1H-inden-4-yl]propanoate <=> 3-[(3aS,4S,7aS)-7a-Methyl-1,5-dioxo-octahydro-1H-inden-4-yl]propanoyl-CoA. ATP + 3-[(3aS,4S,7aS)-7a-Methyl-1,5-dioxo-octahydro-1H-inden-4-yl]propanoate + CoA <=> AMP + Diphosphate + 3-[(3aS,4S,7aS)-7a-Methyl-1,5-dioxo-octahydro-1H-inden-4-yl]propanoyl-CoA (R10769, EC 6.2.1.41). Catalysed by HIP---CoA ligase: MLM_0744.
* 3-[(3aS,4S,7aS)-7a-Methyl-1,5-dioxo-octahydro-1H-inden-4-yl]propanoyl-CoA <=> 3-[(3aS,4S,5R,7aS)-5-Hydroxy-7a-methyl-1-oxooctahydro-1H-inden-4-yl]propanoyl-CoA (R13475, EC 1.1.-.-). Catalysed by hydroxylacyl dehydrogenase: MLM_0746.
* N-Succinyl-LL-2,6-diaminoheptanedioate <=> LL-2,6-Diaminoheptanedioate. N-Succinyl-LL-2,6-diaminoheptanedioate + H2O <=> Succinate + LL-2,6-Diaminoheptanedioate (R02734, EC 3.5.1.18). Catalysed by succinyl-diaminopimelate desuccinylase: MLM_1267.
* LL-2,6-Diaminoheptanedioate <=> meso-2,6-Diaminoheptanedioate (R02735, EC 5.1.1.7). Catalysed by diaminopimelate epimerase: MLM_1499.
* meso-2,6-Diaminoheptanedioate <=> L-Lysine. meso-2,6-Diaminoheptanedioate <=> L-Lysine + CO2 (R00451, EC 4.1.1.20). Catalysed by diaminopimelate decarboxylase: MLM_1382.
* L-Fuculose 1-phosphate <=> (S)-Lactaldehyde + Glycerone phosphate. L-Fuculose 1-phosphate <=> Glycerone phosphate + (S)-Lactaldehyde (R02262, EC 4.1.2.17). Catalysed by L-fuculose-phosphate aldolase: MLM_1647.
* 2-Carboxy-2,5-dihydro-5-oxofuran-2-acetate <=> 2-Oxo-2,3-dihydrofuran-5-acetate. 2-Carboxy-2,5-dihydro-5-oxofuran-2-acetate <=> 2-Oxo-2,3-dihydrofuran-5-acetate + CO2 (R03470, EC 4.1.1.44). Catalysed by 4-carboxymuconolactone decarboxylase: MLM_1562.
* D-Allose 6-phosphate <=> D-Allulose 6-phosphate (R09030, EC 5.3.1.6). Catalysed by ribose 5-phosphate isomerase B: MLM_2804.
* 3-Hydroxy-3-(4-methylpent-3-en-1-yl)glutaryl-CoA <=> 7-Methyl-3-oxo-6-octenoyl-CoA. 3-Hydroxy-3-(4-methylpent-3-en-1-yl)glutaryl-CoA <=> 7-Methyl-3-oxo-6-octenoyl-CoA + Acetate (R08090, EC 4.1.3.4). Catalysed by hydroxymethylglutaryl-CoA lyase: MLM_3224.
* 7-Methyl-3-oxo-6-octenoyl-CoA <=> 5-Methylhex-4-enoyl-CoA + Acetyl-CoA. 7-Methyl-3-oxo-6-octenoyl-CoA + CoA <=> 5-Methylhex-4-enoyl-CoA + Acetyl-CoA (R08091, EC 2.3.1.16). Catalysed by acetyl-CoA acyltransferase: MLM_0748, MLM_0759, MLM_1867, MLM_1421.
* (2E)-5-Methylhexa-2,4-dienoyl-CoA <=> 3-Hydroxy-5-methylhex-4-enoyl-CoA. (2E)-5-Methylhexa-2,4-dienoyl-CoA + H2O <=> 3-Hydroxy-5-methylhex-4-enoyl-CoA (R08093, EC 4.2.1.17). Catalysed by enoyl-CoA hydratase: MLM_1142, MLM_1769, MLM_3127; 3-hydroxyacyl-CoA dehydrogenase / enoyl-CoA hydratase / 3-hydroxybutyryl-CoA epimerase: MLM_0939.
* 3-Hydroxy-5-methylhex-4-enoyl-CoA <=> 5-Methyl-3-oxo-4-hexenoyl-CoA. 3-Hydroxy-5-methylhex-4-enoyl-CoA + NAD+ <=> 5-Methyl-3-oxo-4-hexenoyl-CoA + NADH + H+ (R08094, EC 1.1.1.35). Catalysed by 3-hydroxyacyl-CoA dehydrogenase / enoyl-CoA hydratase / 3-hydroxybutyryl-CoA epimerase: MLM_0939.
* 5-Methyl-3-oxo-4-hexenoyl-CoA <=> 3-Methylcrotonyl-CoA. 5-Methyl-3-oxo-4-hexenoyl-CoA + CoA <=> 3-Methylcrotonyl-CoA + Acetyl-CoA (R08095, EC 2.3.1.16). Catalysed by acetyl-CoA acyltransferase: MLM_0748, MLM_0759, MLM_1867, MLM_1421.
* O-Phospho-L-serine <=> 3-Phosphonooxypyruvate. O-Phospho-L-serine + 2-Oxoglutarate <=> 3-Phosphonooxypyruvate + L-Glutamate (R04173, EC 2.6.1.52). Catalysed by phosphoserine aminotransferase: MLM_0966.
* 2,3,4,5-Tetrahydrodipicolinate <=> (2S,4S)-4-Hydroxy-2,3,4,5-tetrahydrodipicolinate. 2,3,4,5-Tetrahydrodipicolinate + NAD+ + H2O <=> (2S,4S)-4-Hydroxy-2,3,4,5-tetrahydrodipicolinate + NADH + H+ (R04198, EC 1.17.1.8). Catalysed by 4-hydroxy-tetrahydrodipicolinate reductase: MLM_1441.
* 2,3,4,5-Tetrahydrodipicolinate <=> (2S,4S)-4-Hydroxy-2,3,4,5-tetrahydrodipicolinate. 2,3,4,5-Tetrahydrodipicolinate + NADP+ + H2O <=> (2S,4S)-4-Hydroxy-2,3,4,5-tetrahydrodipicolinate + NADPH + H+ (R04199, EC 1.17.1.8). Catalysed by 4-hydroxy-tetrahydrodipicolinate reductase: MLM_1441.
* Protoanemonin <=> cis-Acetylacrylate. Protoanemonin + H2O <=> cis-Acetylacrylate (R05510, EC 3.1.1.45). Catalysed by carboxymethylenebutenolidase: MLM_1451.
* 2,3,4,5-Tetrahydrodipicolinate <=> N-Succinyl-2-L-amino-6-oxoheptanedioate. Succinyl-CoA + 2,3,4,5-Tetrahydrodipicolinate + H2O <=> CoA + N-Succinyl-2-L-amino-6-oxoheptanedioate (R04365, EC 2.3.1.117). Catalysed by 2,3,4,5-tetrahydropyridine-2,6-dicarboxylate N-succinyltransferase: MLM_1263.
* N-Succinyl-LL-2,6-diaminoheptanedioate <=> N-Succinyl-2-L-amino-6-oxoheptanedioate. N-Succinyl-LL-2,6-diaminoheptanedioate + 2-Oxoglutarate <=> N-Succinyl-2-L-amino-6-oxoheptanedioate + L-Glutamate (R04475, EC 2.6.1.17). Catalysed by acetylornithine/N-succinyldiaminopimelate aminotransferase: MLM_2485.
* cis-4-Carboxymethylenebut-2-en-4-olide <=> 2-Maleylacetate. cis-4-Carboxymethylenebut-2-en-4-olide + H2O <=> 2-Maleylacetate (R03893, EC 3.1.1.45). Catalysed by carboxymethylenebutenolidase: MLM_1451.
* 1,2-Dichloroethane <=> 2-Chloroethanol. 1,2-Dichloroethane + H2O <=> 2-Chloroethanol + Hydrochloric acid (R05284, EC 3.8.1.5). Catalysed by haloalkane dehalogenase: MLM_1870.
* Chloroacetaldehyde <=> Chloroacetic acid. Chloroacetaldehyde + NAD+ + H2O <=> Chloroacetic acid + NADH + H+ (R05286, EC 1.2.1.3). Catalysed by aldehyde dehydrogenase (NAD+): MLM_0329, MLM_0436, MLM_1258.
* trans-1,3-Dichloropropene <=> trans-3-Chloro-2-propene-1-ol. trans-1,3-Dichloropropene + H2O <=> trans-3-Chloro-2-propene-1-ol + Hydrochloric acid (R05367, EC 3.8.1.5). Catalysed by haloalkane dehalogenase: MLM_1870.
* trans-3-Chloro-2-propene-1-ol <=> trans-3-Chloroallyl aldehyde. trans-3-Chloro-2-propene-1-ol + NAD+ <=> trans-3-Chloroallyl aldehyde + NADH + H+ (R05233, EC 1.1.1.1). Catalysed by S-(hydroxymethyl)glutathione dehydrogenase / alcohol dehydrogenase: MLM_0828; alcohol dehydrogenase, propanol-preferring: MLM_2294.
* trans-3-Chloroallyl aldehyde <=> trans-3-Chloroacrylic acid. trans-3-Chloroallyl aldehyde + H2O <=> trans-3-Chloroacrylic acid + 2 H+ (R05237, EC 1.2.1.3). Catalysed by aldehyde dehydrogenase (NAD+): MLM_0329, MLM_0436, MLM_1258.
* cis-1,3-Dichloropropene <=> cis-3-Chloro-2-propene-1-ol. cis-1,3-Dichloropropene + H2O <=> cis-3-Chloro-2-propene-1-ol + Hydrochloric acid (R05368, EC 3.8.1.5). Catalysed by haloalkane dehalogenase: MLM_1870.
* cis-3-Chloro-2-propene-1-ol <=> cis-3-Chloroallyl aldehyde. cis-3-Chloro-2-propene-1-ol + NAD+ <=> cis-3-Chloroallyl aldehyde + NADH + H+ (R05234, EC 1.1.1.1). Catalysed by S-(hydroxymethyl)glutathione dehydrogenase / alcohol dehydrogenase: MLM_0828; alcohol dehydrogenase, propanol-preferring: MLM_2294.
* cis-3-Chloroallyl aldehyde <=> cis-3-Chloroacrylic acid. cis-3-Chloroallyl aldehyde + H2O <=> cis-3-Chloroacrylic acid + 2 H+ (R05238, EC 1.2.1.3). Catalysed by aldehyde dehydrogenase (NAD+): MLM_0329, MLM_0436, MLM_1258.
* 1,3,4,6-Tetrachloro-1,4-cyclohexadiene <=> 2,4,5-Trichloro-2,5-cyclohexadiene-1-ol. 1,3,4,6-Tetrachloro-1,4-cyclohexadiene + H2O <=> 2,4,5-Trichloro-2,5-cyclohexadiene-1-ol + Hydrochloric acid (R05369, EC 3.8.1.5). Catalysed by haloalkane dehalogenase: MLM_1870.
* 2,4,5-Trichloro-2,5-cyclohexadiene-1-ol <=> 2,5-Dichloro-2,5-cyclohexadiene-1,4-diol. 2,4,5-Trichloro-2,5-cyclohexadiene-1-ol + H2O <=> 2,5-Dichloro-2,5-cyclohexadiene-1,4-diol + Hydrochloric acid (R05370, EC 3.8.1.5). Catalysed by haloalkane dehalogenase: MLM_1870.
* Hydroxylaminobenzene <=> 2-Aminophenol. 2-Aminophenol <=> Hydroxylaminobenzene (R05383, EC 5.4.4.1). Catalysed by (hydroxyamino)benzene mutase: MLM_3523.
* Benzoylacetyl-CoA <=> Benzoyl-CoA. Benzoylacetyl-CoA + CoA <=> Benzoyl-CoA + Acetyl-CoA (R05506, EC 2.3.1.16). Catalysed by acetyl-CoA acyltransferase: MLM_0748, MLM_0759, MLM_1867, MLM_1421.
* Phenylpropanoate <=> cis-3-(Carboxy-ethyl)-3,5-cyclo-hexadiene-1,2-diol. Phenylpropanoate + Oxygen + NADH + H+ <=> cis-3-(Carboxy-ethyl)-3,5-cyclo-hexadiene-1,2-diol + NAD+ (R06782, EC 1.14.12.19). Catalysed by 3-phenylpropionate/trans-cinnamate dioxygenase ferredoxin reductase component: MLM_2286.
* cis-2-Chloro-4-carboxymethylenebut-2-en-1,4-olide <=> 2-Chloromaleylacetate. cis-2-Chloro-4-carboxymethylenebut-2-en-1,4-olide + H2O <=> 2-Chloromaleylacetate (R05511, EC 3.1.1.45). Catalysed by carboxymethylenebutenolidase: MLM_1451.
* trans-4-Carboxymethylenebut-2-en-4-olide <=> 2-Maleylacetate. trans-4-Carboxymethylenebut-2-en-4-olide + H2O <=> 2-Maleylacetate (R06838, EC 3.1.1.45). Catalysed by carboxymethylenebutenolidase: MLM_1451.
* (R)-Limonene <=> Limonene-1,2-epoxide. (R)-Limonene + NADH + Oxygen + H+ <=> Limonene-1,2-epoxide + NAD+ + H2O (R06398, EC 1.14.13.107). Catalysed by limonene 1,2-monooxygenase: MLM_2061.
* Limonene-1,2-epoxide <=> Limonene-1,2-diol. Limonene-1,2-epoxide + H2O <=> Limonene-1,2-diol (R05784, EC 3.3.2.8). Catalysed by limonene-1,2-epoxide hydrolase: MLM_1485.
* 2,5-Dichloro-carboxymethylenebut-2-en-4-olide <=> 2,5-Dichloro-4-oxohex-2-enedioate. 2,5-Dichloro-carboxymethylenebut-2-en-4-olide + H2O <=> 2,5-Dichloro-4-oxohex-2-enedioate (R06835, EC 3.1.1.45). Catalysed by carboxymethylenebutenolidase: MLM_1451.
* 1-Hydroxymethylnaphthalene <=> 1-Naphthaldehyde. 1-Hydroxymethylnaphthalene + NAD+ <=> 1-Naphthaldehyde + NADH + H+ (R06917, EC 1.1.1.1). Catalysed by S-(hydroxymethyl)glutathione dehydrogenase / alcohol dehydrogenase: MLM_0828; alcohol dehydrogenase, propanol-preferring: MLM_2294.
* (2-Naphthyl)methanol <=> 2-Naphthaldehyde. (2-Naphthyl)methanol + NAD+ <=> 2-Naphthaldehyde + NADH + H+ (R06927, EC 1.1.1.1). Catalysed by S-(hydroxymethyl)glutathione dehydrogenase / alcohol dehydrogenase: MLM_0828; alcohol dehydrogenase, propanol-preferring: MLM_2294.
* 2-Phenylacetamide <=> Phenylacetic acid. 2-Phenylacetamide + H2O <=> Phenylacetic acid + Ammonia (R02540, EC 3.5.1.4). Catalysed by amidase: MLM_2661.
* beta-1,2,3,4,5,6-Hexachlorocyclohexane <=> beta-2,3,4,5,6-Pentachlorocyclohexanol. beta-1,2,3,4,5,6-Hexachlorocyclohexane + H2O <=> beta-2,3,4,5,6-Pentachlorocyclohexanol + Hydrochloric acid (R07669, EC 3.8.1.5). Catalysed by haloalkane dehalogenase: MLM_1870.
* beta-2,3,4,5,6-Pentachlorocyclohexanol <=> beta-2,3,5,6-Tetrachloro-1,4-cyclohexanediol. beta-2,3,4,5,6-Pentachlorocyclohexanol + H2O <=> beta-2,3,5,6-Tetrachloro-1,4-cyclohexanediol + Hydrochloric acid (R07670, EC 3.8.1.5). Catalysed by haloalkane dehalogenase: MLM_1870.
* Benzamide <=> Benzoate. Benzamide + H2O <=> Benzoate + Ammonia (R05590, EC 3.5.1.4). Catalysed by amidase: MLM_2661.
* Links (R)-(+)-Citronellal and Citronellate. (R)-(+)-Citronellal + NAD+ + H2O <=> Citronellate + NADH + H+ (R08087, EC 1.2.1.-). Catalysed by citronellol/citronellal dehydrogenase: MLM_3332.
* Links (S)-(-)-Citronellal and Citronellate. (S)-(-)-Citronellal + NAD+ + H2O <=> Citronellate + NADH + H+ (R08096, EC 1.2.1.-). Catalysed by citronellol/citronellal dehydrogenase: MLM_3332.
* 5-Fluoromuconolactone <=> 2-Maleylacetate. 5-Fluoromuconolactone + H2O <=> 2-Maleylacetate + Hydrofluoric acid (R08120, EC 3.1.1.45). Catalysed by carboxymethylenebutenolidase: MLM_1451.
* 4-Fluoromuconolactone <=> 2-Maleylacetate. 4-Fluoromuconolactone + H2O <=> 2-Maleylacetate + Hydrofluoric acid (R08121, EC 3.1.1.45). Catalysed by carboxymethylenebutenolidase: MLM_1451.
* 2,3,5-Trichlorodienelactone <=> 2,3,5-Trichloromaleylacetate. 2,3,5-Trichlorodienelactone + H2O <=> 2,3,5-Trichloromaleylacetate (R09136, EC 3.1.1.45). Catalysed by carboxymethylenebutenolidase: MLM_1451.
* 3-Chloro-2-methyldienelactone <=> 3-Chloro-2-methylmaleylacetate. 3-Chloro-2-methyldienelactone + H2O <=> 3-Chloro-2-methylmaleylacetate (R09220, EC 3.1.1.45). Catalysed by carboxymethylenebutenolidase: MLM_1451.
* 2-Chloro-5-methyl-cis-dienelactone <=> 2-Chloro-5-methylmaleylacetate. 2-Chloro-5-methyl-cis-dienelactone + H2O <=> 2-Chloro-5-methylmaleylacetate (R09222, EC 3.1.1.45). Catalysed by carboxymethylenebutenolidase: MLM_1451.
* (S)-Limonene <=> (4S)-Limonene-1,2-epoxide. (S)-Limonene + NADH + H+ + Oxygen <=> (4S)-Limonene-1,2-epoxide + NAD+ + H2O (R09385, EC 1.14.13.107). Catalysed by limonene 1,2-monooxygenase: MLM_2061.
* (4S)-Limonene-1,2-epoxide <=> (1R,2R,4S)-Limonene-1,2-diol. (4S)-Limonene-1,2-epoxide + H2O <=> (1R,2R,4S)-Limonene-1,2-diol (R09387, EC 3.3.2.8). Catalysed by limonene-1,2-epoxide hydrolase: MLM_1485.
* (S)-Limonene <=> (4S)-Limonene-1,2-epoxide. (S)-Limonene + NADPH + Oxygen + H+ <=> (4S)-Limonene-1,2-epoxide + NADP+ + H2O (R09389, EC 1.14.13.107). Catalysed by limonene 1,2-monooxygenase: MLM_2061.
* (R)-Limonene <=> Limonene-1,2-epoxide. (R)-Limonene + NADPH + Oxygen + H+ <=> Limonene-1,2-epoxide + NADP+ + H2O (R09393, EC 1.14.13.107). Catalysed by limonene 1,2-monooxygenase: MLM_2061.
* Cholesterol <=> Cholest-4-en-3-one. Cholesterol + NAD+ <=> Cholest-4-en-3-one + NADH + H+ (R09920, EC 1.1.1.145, 5.3.3.1). Catalysed by 3beta-hydroxy-Delta5-steroid dehydrogenase / steroid Delta-isomerase: MLM_1173.
* 5-Androstene-3,17-dione <=> Androstenedione (R09955, EC 5.3.3.1). Catalysed by steroid Delta-isomerase: MLM_0778A, MLM_0827, MLM_1377.
* Links beta-Citronellol and (R)-(+)-Citronellal. beta-Citronellol + NAD+ <=> (R)-(+)-Citronellal + NADH + H+ (R10125, EC 1.1.1.-). Catalysed by citronellol/citronellal dehydrogenase: MLM_3332.
* Links (-)-Citronellol and (S)-(-)-Citronellal. (-)-Citronellol + NAD+ <=> (S)-(-)-Citronellal + NADH + H+ (R10126, EC 1.1.1.-). Catalysed by citronellol/citronellal dehydrogenase: MLM_3332.
* 3,24-Dioxocholest-4-en-26-oyl-CoA <=> 3-Oxochol-4-en-24-oyl-CoA. 3,24-Dioxocholest-4-en-26-oyl-CoA + CoA <=> 3-Oxochol-4-en-24-oyl-CoA + Propanoyl-CoA (R13467, EC 2.3.1.16). Catalysed by acetyl-CoA acyltransferase: MLM_0748, MLM_0759, MLM_1867, MLM_1421.
* 3-Oxochol-4-en-24-oyl-CoA <=> 3-Oxochol-4,22-dien-24-oyl-CoA. 3-Oxochol-4-en-24-oyl-CoA + Acceptor <=> 3-Oxochol-4,22-dien-24-oyl-CoA + Reduced acceptor (R13468, EC 1.3.99.-). Catalysed by 3-oxochol-4-en-24-oyl-CoA dehydrogenase: MLM_0730.
* (22S)-Hydroxy-3-oxochol-4-en-24-oyl-CoA <=> 3,22-Dioxochol-4-en-24-oyl-CoA. (22S)-Hydroxy-3-oxochol-4-en-24-oyl-CoA + NAD+ <=> 3,22-Dioxochol-4-en-24-oyl-CoA + NADH + H+ (R13470, EC 1.1.1.-). Catalysed by (22S)-hydroxy-3-oxochol-4-en-24-oyl-CoA dehydrogenase: MLM_0795.
* 3,22-Dioxochol-4-en-24-oyl-CoA <=> 3-Oxopregnene-20-carboxyl-CoA. 3,22-Dioxochol-4-en-24-oyl-CoA + CoA <=> 3-Oxopregnene-20-carboxyl-CoA + Acetyl-CoA (R13471, EC 2.3.1.16). Catalysed by acetyl-CoA acyltransferase: MLM_0748, MLM_0759, MLM_1867, MLM_1421.
* 3-Oxo-4,17-pregnadiene-20-carboxyl-CoA <=> 17-Hydroxy-3-oxo-4-pregnene-20-carboxyl-CoA. 3-Oxo-4,17-pregnadiene-20-carboxyl-CoA + H2O <=> 17-Hydroxy-3-oxo-4-pregnene-20-carboxyl-CoA (R13473, EC 4.2.1.-). Catalysed by 3-oxo-4,17-pregnadiene-20-carboxyl-CoA hydratase alpha subunit: MLM_0763; 3-oxo-4,17-pregnadiene-20-carboxyl-CoA hydratase beta subunit: MLM_0764.
* 17-Hydroxy-3-oxo-4-pregnene-20-carboxyl-CoA <=> Androstenedione. 17-Hydroxy-3-oxo-4-pregnene-20-carboxyl-CoA <=> Androstenedione + Propanoyl-CoA (R13474, EC 4.1.3.-). Catalysed by 17-hydroxy-3-oxo-4-pregnene-20-carboxyl-CoA lyase: MLM_0765.
* (2E)-3-[(3aS,4S,5R,7aS)-5-Hydroxy-7a-methyl-1-oxooctahydro-1H-inden-4-yl]prop-2-enoyl-CoA <=> 3-[(3aS,4S,5R,7aS)-5-Hydroxy-7a-methyl-1-oxooctahydro-1H-inden-4-yl]-3-hydroxypropanoyl-CoA. (2E)-3-[(3aS,4S,5R,7aS)-5-Hydroxy-7a-methyl-1-oxooctahydro-1H-inden-4-yl]prop-2-enoyl-CoA + H2O <=> 3-[(3aS,4S,5R,7aS)-5-Hydroxy-7a-methyl-1-oxooctahydro-1H-inden-4-yl]-3-hydroxypropanoyl-CoA (R13477, EC 4.2.1.-). Catalysed by enoyl-CoA hydratase: MLM_0303.
* 3-[(3aS,4S,5R,7aS)-5-Hydroxy-7a-methyl-1-oxooctahydro-1H-inden-4-yl]-3-oxopropanoyl-CoA <=> (3aS,4S,5R,7aS)-5-Hydroxy-7a-methyl-1-oxooctahydro-1H-indene-4-carboxyl-CoA + Acetyl-CoA. 3-[(3aS,4S,5R,7aS)-5-Hydroxy-7a-methyl-1-oxooctahydro-1H-inden-4-yl]-3-oxopropanoyl-CoA + CoA <=> (3aS,4S,5R,7aS)-5-Hydroxy-7a-methyl-1-oxooctahydro-1H-indene-4-carboxyl-CoA + Acetyl-CoA (R13479, EC 2.3.1.16). Catalysed by acetyl-CoA acyltransferase: MLM_0748, MLM_0759, MLM_1867, MLM_1421.
* (3aS,4S,5R,7aS)-5-Hydroxy-7a-methyl-1-oxooctahydro-1H-indene-4-carboxyl-CoA <=> (7aS)-7a-Methyl-1,5-dioxo-2,3,5,6,7,7a-hexahydro-1H-indene-4-carboxyl-CoA (R13480). Catalysed by hydroxylacyl dehydrogenase: MLM_0746; acyl-CoA dehydrogenase: MLM_0751.
* (3R)-2-(2-carboxyethyl)-3-methyl-6-oxocyclohex-1-ene-1-carboxyl-CoA <=> 9-Carboxy-6-methyl-3,7-dioxononanoyl-CoA. (3R)-2-(2-carboxyethyl)-3-methyl-6-oxocyclohex-1-ene-1-carboxyl-CoA + H2O <=> 9-Carboxy-6-methyl-3,7-dioxononanoyl-CoA (R13482, EC 4.1.-.-). Catalysed by COCHEA-CoA hydrolase alpha subunit: MLM_0753; COCHEA-CoA hydrolase beta subunit: MLM_0752.
* 9-Carboxy-6-methyl-3,7-dioxononanoyl-CoA <=> 7-Carboxy-4-methyl-5-oxoheptanoyl-CoA. 9-Carboxy-6-methyl-3,7-dioxononanoyl-CoA + CoA <=> 7-Carboxy-4-methyl-5-oxoheptanoyl-CoA + Acetyl-CoA (R13483, EC 2.3.1.16). Catalysed by acetyl-CoA acyltransferase: MLM_0748, MLM_0759, MLM_1867, MLM_1421.

Other genes on the map
* MLM_1215: alpha-methylacyl-CoA racemase [K01796; EC 5.1.99.4]
* MLM_0761: putative acyl-CoA dehydrogenase [K22821; EC 1.3.99.-]
* MLM_0762: putative acyl-CoA dehydrogenase [K22822; EC 1.3.99.-]
* MLM_0767: enoyl-CoA hydratase [K28218; EC 4.2.1.-]
* MLM_0741: butyryl-CoA dehydrogenase [K28221; EC 1.3.99.-]
* MLM_0745: FadE family protein [K28222; EC 1.3.99.-]
* MLM_0756: hypothetical protein [K28225; EC 1.1.-.-]
* MLM_0754: putative enoyl-CoA hydratase EchA20 [K28227; EC 4.1.-.-]
* MLM_0743: acyl-CoA dehydrogenase [K28230; EC 1.3.99.-]
* MLM_0742: acyl-CoA dehydrogenase, short-chain specific [K28231; EC 1.3.99.-]
* MLM_0810: enoyl-CoA hydratase [K28232; EC 4.2.1.-]

Modules complete in this genome
* Pentose phosphate pathway (Pentose phosphate cycle) (M00004)
* Pentose phosphate pathway, oxidative phase, glucose-6P => ribulose-5P (M00006)
* Pentose phosphate pathway, non-oxidative phase, fructose-6P => ribose-5P (M00007)
* Assimilatory sulfate reduction, sulfate => H2S (M00176)

Related pathways
* Glycolysis / Gluconeogenesis; Citrate cycle (TCA cycle); Pentose phosphate pathway; Fructose and mannose metabolism; Ascorbate and aldarate metabolism; Purine metabolism; Glycine, serine and threonine metabolism; Lysine biosynthesis; Lysine degradation; Tyrosine metabolism; Phenylalanine metabolism; Chlorocyclohexane and chlorobenzene degradation; Benzoate degradation; Fluorobenzoate degradation; Inositol phosphate metabolism; Pyruvate metabolism; Dioxin degradation; Xylene degradation; Toluene degradation; Chloroalkane and chloroalkene degradation; Naphthalene degradation; Aminobenzoate degradation; Glyoxylate and dicarboxylate metabolism; Styrene degradation; Methane metabolism; Carbon fixation by Calvin cycle; Other carbon fixation pathways; Vitamin B6 metabolism; Nicotinate and nicotinamide metabolism; Limonene degradation; Pinene, camphor and geraniol degradation; Nitrogen metabolism; Sulfur metabolism; Caprolactam degradation; Steroid degradation
